Gut microbiome atlas model msp_0072: Starch and sucrose metabolism
Organism: Roseburia inulinivorans (metagenomic species pangenome msp_0072)
23 reactions.
The model file names no subsystems; reactions are grouped by the subsystem or pathway that their identifiers have in BiGG, VMH, KEGG or MetaCyc, so a group may be only a fragment of its pathway.

- H2O + CELB → 2 beta-D-Glucose in the cytosol. beta-D-Glucoside glucohydrolase (EC 3.2.1.21), no gene assigned.
- H2O + CELB → 2 D-Glucose in the cytosol. 1,4-beta-D-Glucan glucohydrolase (EC 3.2.1.74, 3.2.1.21), no gene assigned.
- Phosphate + H+ + CELB ⇌ D-Glucose + Glucose-1-phosphate in the cytosol. Cellobiose:orthophosphate alpha-D-glucosyltransferase (EC 2.4.1.20), no gene assigned.
- Phosphate + H+ + TRHL ⇌ D-Glucose + beta-D-Glucose 1-phosphate in the cytosol. alpha,alpha-Trehalose:orthophosphate beta-D-glucosyltransferase (EC 2.4.1.64), no gene assigned.
- Maltose + Amylotriose ⇌ D-Glucose + Maltotetraose in the cytosol. Amylomaltase (maltotriose) (EC 2.4.1.25), no gene assigned.
- Maltose + Maltotetraose ⇌ D-Glucose + Maltopentaose in the cytosol. Amylomaltase (maltotetraose) (EC 2.4.1.25), no gene assigned.
- Maltose + Maltopentaose ⇌ D-Glucose + Maltohexaose in the cytosol. Amylomaltase (maltopentaose) (EC 2.4.1.25), no gene assigned.
- beta-D-Glucose 1-phosphate ⇌ beta-D-Glucose 6-phosphate in the cytosol. beta-D-Glucose 1-phosphate 1,6-phosphomutase (EC 5.4.2.6), no gene assigned.
- Phosphate + H+ + Sucrose ⇌ D-Fructose + Glucose-1-phosphate in the cytosol. Sucrose:orthophosphate alpha-D-glucosyltransferase (EC 2.4.1.7), no gene assigned.
- ATP + Glucose-1-phosphate ⇌ PPi + ADPglucose in the cytosol. ATP:alpha-D-glucose-1-phosphate adenyltransferase (EC 2.7.7.27), no gene assigned.
- CTP + Glucose-1-phosphate ⇌ PPi + CDP-glucose in the cytosol. CTP:D-glucose-1-phosphate cytidylyltransferase (EC 2.7.7.33), no gene assigned.
- Phosphate + H+ + Starch ⇌ Glucose-1-phosphate + Amylose in the cytosol. 1,4-alpha-D-Glucan:orthophosphate alpha-D-glucosyltransferase (EC 2.4.1.1), no gene assigned.
- H+ + UDPglucuronate ⇌ CO2 + UDP-xylose in the cytosol. UDP-D-glucuronate carboxy-lyase (EC 4.1.1.35), no gene assigned.
- UDPglucuronate ⇌ UDPgalacturonate in the cytosol. UDPglucuronate 4-epimerase (EC 5.1.3.6), no gene assigned.
- H+ + Sucrose + Protein N-pros-phosphohistidine → 6-Phosphosucrose + Protein histidine in the cytosol. Protein-N(pai)-phosphohistidine:sugar N(pai)-phosphotransferase (EC 2.7.1.69), no gene assigned.
- H2O + 6-Phosphosucrose → D-glucose-6-phosphate + D-Fructose in the cytosol. Sucrose 6-phosphate fructohydrolase (EC 3.2.1.26), no gene assigned.
- H2O + Starch → D-Glucose + Amylose in the cytosol. Dextrin 6-alpha-D-glucanohydrolase (EC 3.2.1.33), no gene assigned.
- H2O + Cyclomaltodextrin → Maltodextrin in the cytosol. Cyclomaltodextrin dextrin-hydrolase (decyclizing) (EC 3.2.1.54), no gene assigned.
- H2O + D-Glucoside → D-Glucose + ROH in the cytosol. D-Glucoside glucohydrolase (EC 3.2.1.21), no gene assigned.
- H+ + TRHL + Protein N-pros-phosphohistidine → Trehalose 6-phosphate + Protein histidine in the cytosol. rxn11965 (EC 2.7.1.69), no gene assigned.
- Starch → 4 D-Glucose + Maltose in the cytosol. 1,4-alpha-D-Glucan maltohydrolase (EC 3.2.1.2), no gene assigned.
- H2O + Maltose → 2 D-Glucose in the cytosol. alpha-D-Glucoside glucohydrolase (EC 3.2.1.20), no gene assigned.
- H+ + Maltose + Protein N-pros-phosphohistidine → maltose-6-phosphate + Protein histidine in the cytosol. Protein-N(pai)-phosphohistidine:sugar N(pai)-phosphotransferase (EC 2.7.1.69), no gene assigned.